Colanic Acid Building Blocks Biosynthesis (SMP0448340)

Organism: Methyloversatilis universalis Fam500
Category: Metabolite Pathway / Metabolic
Propagated by homology from SMP0000967

Summary
The colonic acid building blocks biosynthesis starts with a Beta-D-Glucose undergoing a transport reaction mediated by a glucose PTS permease. The permease phosphorylates the Beta-D-Glucose, producing a Beta-D-Glucose 6-phosphate. This compound can either change to an Alpha-D-Glucose 6-phosphate spontaneously or into a fructose 6-phosphate through a glucose-6-phosphate isomerase. The latter compound can also be present in E.coli through the interaction of D-fructose and a mannose PTS permease which phosphorylate the D-fructose. Fructose 6-phosphate interacts in a reversible reaction with mannose-6-phosphate isomerase in order to produce a Alpha-D-mannose 6-phosphate. This compound can also be present in E.coli through the interaction of Alpha-D-mannose and a mannose PTS permease which phosphorylates the alpha-D-mannose. Alpha-D-mannose 6-phosphate interacts in a reversible reaction with a phosphomannomutase to produce a alpha-D-mannose 1-phosphate. This compound in turn with a hydrogen ion and gtp undergoes a reaction with a mannose-1-phosphate guanylyltransferase, releasing a pyrophosphate and producing a guanosine diphosphate mannose. Guanosine diphosphate mannose interacts with gdp-mannose 4,6-dehydratase releasing a water, and gdp-4-dehydro-6-deoxy-D-mannose. This compound in turn with hydrogen ion and NADPH interact with GDP-L-fucose synthase releasing NADP and producing a GDP-L-fucose. The Alpha-D-Glucose 6-phosphate interacts in a reversible reaction with phosphoglucomutase-1 to produce a alpha-D-glucose 1-phosphate. This in turn with UTP and hydrogen ion interact with UTP--glucose-1-phosphate uridyleltransferase releasing a pyrophosphate and UDP-glucose. UDP-glucose can either interact with galactose-1-phosphate uridylyltransferase to produce a UDP-galactose or in turn with NAD and water interact with UDP-glucose 6-dehydrogenase releasing a NADH and a hydrogen ion and producing a UDP-glucuronate. GDP-L-fucose, UDP-glucose, UDP-galactose and UDP-glucuronate are sugars that need to be activated in the form of nucleotide sugar prior to their assembly into colanic acid, also known as M antigen. Colanic acid is an extracellular polysaccharide which has been linked to a cluster of 19 genes(wca).